One subsystem of GCF_001421965 (apachecolab/GEM-Generation-Pipeline), a genome-scale metabolic model of an organism or community that the file does not name: 4 reactions and 2 genes.
The model file names no subsystems; reactions are grouped by the subsystem or pathway that their identifiers have in BiGG, VMH, KEGG or MetaCyc, so a group may be only a fragment of its pathway.

- 2-C-methyl-D-erythritol 2,4-cyclodiphosphate + 2 Reduced ferredoxin -> 2 Oxidized ferredoxin + H2O + Hmbpp c in the cytosol. HMEDS, no gene assigned.
- 2 H+ + Hmbpp c + NADH -> H2O + Isopentenyl diphosphate + NAD+ in the cytosol. HMEDR, encoded by WP_056001693.1.
- Farnesyl diphosphate + 7 Isopentenyl diphosphate -> All trans Decaprenyl diphosphate + 7 Diphosphate in the cytosol. Decaprenyl synthase (EC 2.5.1.91), encoded by WP_156361431.1.
- All trans Decaprenyl diphosphate + Isopentenyl diphosphate + H+ -> Diphosphate + Undecaprenyl diphosphate in the cytosol. Undecaprenyl-diphosphate synthase, encoded by WP_156361431.1.

Genes: WP_156361431.1, WP_056001693.1

Subsystem: Polyprenyl Metabolism